One subsystem of AGORA2 Bacillus cereus BAG1X2 2, a genome-scale metabolic model of Bacillus cereus BAG1X2 2, version 2.01: 8 reactions and 9 genes.

reaction | equation | compartment | EC | gene rule | PMID
5-aminosalicylic acid acetylation | 5-Aminosalicylic Acid (Mesalamine) + Acetyl-CoA → N-Acetyl-5-Aminosalicylic Acid + CoA | cytosol | - | 1053174.3.2124_48.peg or 1053174.3.2863_48.peg | -
Glycerone Phosphate Phosphohydrolase (Fostamatinib) | O2 [extracellular space] + R788 (Fostamatinib) [extracellular space] → CO2 [extracellular space] + H+ [cytosol] + phosphate [cytosol] + R406 [extracellular space] | several | - | 1053174.3.1190.peg or 1053174.3.2573.peg | -
Chloramphenicol Microbiota nitroreduction | Chloramphenicol + H+ + NADPH ⇌ H2O + NADP+ + Nitrosochloramphenicol | cytosol | - | 1053174.3.2299.peg or 1053174.3.2547.peg | -
Clonazepam Microbiota nitroreduction | Clonazepam + 3 H+ + 3 NADPH ⇌ 7-Aminoclonazepam + 2 H2O + 3 NADP+ | cytosol | - | 1053174.3.2299.peg or 1053174.3.2547.peg | -
Cytidine Deaminase (Gemcitabine) | Gemcitabine + H2O + H+ → 2,2-Difluorodeoxyuridine + Ammonium | cytosol | - | 1053174.3.1237.peg or 1053174.3.3763.peg | -
Cytosine Deaminase (5-Fluorocytosine) | 5-Fluorocytosine + H2O + H+ → 5-Fluorouracil + Ammonium | cytosol | - | 1053174.3.1000.peg | -
5-aminosalicylic acid acetylation | Acetyl-CoA + Isoniazid ⇌ N-Acetylisoniazid + CoA | cytosol | - | 1053174.3.2124_48.peg or 1053174.3.2863_48.peg | -
Nitrazepam Microbiota nitroreduction | 3 H+ + 3 NADPH + Nitrazepam, Benzalin, Neozepam ⇌ 7-Amino Nitrozepam + 2 H2O + 3 NADP+ | cytosol | - | 1053174.3.2299.peg or 1053174.3.2547.peg | -

Genes: 1053174.3.2124_48.peg, 1053174.3.2863_48.peg, 1053174.3.1190.peg, 1053174.3.2573.peg, 1053174.3.2299.peg, 1053174.3.2547.peg, 1053174.3.1237.peg, 1053174.3.3763.peg, 1053174.3.1000.peg

Subsystem: Drug metabolism